Biosynthesis of cofactors - Methanococcoides methylutens
KEGG pathway mmet01240
Organism: Methanococcoides methylutens (Prokaryotes > Archaea > Methanobacteriota > Methanococcoides)
Genes are placed on KEGG's reference pathway by orthology. The organism may not use every step.
Class: Pathway map

## 2-Oxocarboxylic acid chain extension, 2-oxoglutarate => 2-oxoadipate => 2-oxopimelate => 2-oxosuberate (module M00608, complete in this genome)
1. 2-Oxoglutarate + Acetyl-CoA => (R)-2-Hydroxybutane-1,2,4-tricarboxylate. Acetyl-CoA + H2O + 2-Oxoglutarate <=> (R)-2-Hydroxybutane-1,2,4-tricarboxylate + CoA (R00271, EC 2.3.3.14). Catalysed by methanogen homocitrate synthase: MCMEM_0986.
2. (R)-2-Hydroxybutane-1,2,4-tricarboxylate => (Z)-But-1-ene-1,2,4-tricarboxylate. (R)-2-Hydroxybutane-1,2,4-tricarboxylate <=> (Z)-But-1-ene-1,2,4-tricarboxylate + H2O (R03444, EC 4.2.1.114). Catalysed by methanogen homoaconitase large subunit: MCMEM_0412; methanogen homoaconitase small subunit: MCMEM_2089.
3. (Z)-But-1-ene-1,2,4-tricarboxylate => Homoisocitrate. Homoisocitrate <=> (Z)-But-1-ene-1,2,4-tricarboxylate + H2O (R04371, EC 4.2.1.114). Catalysed by methanogen homoaconitase large subunit: MCMEM_0412; methanogen homoaconitase small subunit: MCMEM_2089.
- Alternative to steps 2-3: (R)-2-Hydroxybutane-1,2,4-tricarboxylate <=> Homoisocitrate (R09720, EC 4.2.1.114). Catalysed by methanogen homoaconitase large subunit: MCMEM_0412; methanogen homoaconitase small subunit: MCMEM_2089.
4. Homoisocitrate => 2-Oxoadipate. Homoisocitrate + NAD+ <=> 2-Oxoadipate + CO2 + NADH + H+ (R01934, EC 1.1.1.87). Catalysed by methanogen homoisocitrate dehydrogenase: MCMEM_2087.
5. 2-Oxoadipate + Acetyl-CoA => (R)-(Homo)2-citrate. 2-Oxoadipate + Acetyl-CoA + H2O <=> (R)-(Homo)2-citrate + CoA (R08331, EC 2.3.3.-). Catalysed by methanogen homocitrate synthase: MCMEM_0986.
6. (R)-(Homo)2-citrate => cis-(Homo)2-aconitate. (R)-(Homo)2-citrate <=> cis-(Homo)2-aconitate + H2O (R10392, EC 4.2.1.114). Catalysed by methanogen homoaconitase large subunit: MCMEM_0412; methanogen homoaconitase small subunit: MCMEM_2089.
7. cis-(Homo)2-aconitate => (-)-threo-Iso(homo)2-citrate. cis-(Homo)2-aconitate + H2O <=> (-)-threo-Iso(homo)2-citrate (R10393, EC 4.2.1.114). Catalysed by methanogen homoaconitase large subunit: MCMEM_0412; methanogen homoaconitase small subunit: MCMEM_2089.
- Alternative to steps 6-7: (R)-(Homo)2-citrate <=> (-)-threo-Iso(homo)2-citrate (R10391, EC 4.2.1.114). Catalysed by methanogen homoaconitase large subunit: MCMEM_0412; methanogen homoaconitase small subunit: MCMEM_2089.
8. (-)-threo-Iso(homo)2-citrate => 2-Oxopimelate. (-)-threo-Iso(homo)2-citrate + NAD+ <=> 2-Oxopimelate + CO2 + NADH + H+ (R08214, EC 1.1.1.-). Catalysed by methanogen homoisocitrate dehydrogenase: MCMEM_2087.
9. 2-Oxopimelate + Acetyl-CoA => (R)-(Homo)3-citrate. 2-Oxopimelate + Acetyl-CoA + H2O <=> (R)-(Homo)3-citrate + CoA (R08332, EC 2.3.3.-). Catalysed by methanogen homocitrate synthase: MCMEM_0986.
10. (R)-(Homo)3-citrate => cis-(Homo)3-aconitate. (R)-(Homo)3-citrate <=> cis-(Homo)3-aconitate + H2O (R10395, EC 4.2.1.114). Catalysed by methanogen homoaconitase large subunit: MCMEM_0412; methanogen homoaconitase small subunit: MCMEM_2089.
11. cis-(Homo)3-aconitate => (-)-threo-Iso(homo)3-citrate. cis-(Homo)3-aconitate + H2O <=> (-)-threo-Iso(homo)3-citrate (R10396, EC 4.2.1.114). Catalysed by methanogen homoaconitase large subunit: MCMEM_0412; methanogen homoaconitase small subunit: MCMEM_2089.
- Alternative to steps 10-11: (R)-(Homo)3-citrate <=> (-)-threo-Iso(homo)3-citrate (R10394, EC 4.2.1.114). Catalysed by methanogen homoaconitase large subunit: MCMEM_0412; methanogen homoaconitase small subunit: MCMEM_2089.
12. (-)-threo-Iso(homo)3-citrate => 2-Oxosuberate. (-)-threo-Iso(homo)3-citrate + NAD+ <=> 2-Oxosuberate + CO2 + NADH + H+ (R08215, EC 1.1.1.-). Catalysed by methanogen homoisocitrate dehydrogenase: MCMEM_2087.

## De novo pyrimidine biosynthesis, glutamine (+ PRPP) => UMP (module M00051, complete in this genome)
1. L-Glutamine => Carbamoyl phosphate. 2 ATP + L-Glutamine + HCO3- + H2O <=> 2 ADP + Orthophosphate + L-Glutamate + Carbamoyl phosphate (R00575, EC 6.3.5.5). Catalysed by carbamoyl-phosphate synthase large subunit: MCMEM_1371; carbamoyl-phosphate synthase small subunit: MCMEM_1370.
2. Carbamoyl phosphate => N-Carbamoyl-L-aspartate. Carbamoyl phosphate + L-Aspartate <=> Orthophosphate + N-Carbamoyl-L-aspartate (R01397, EC 2.1.3.2). Catalysed by aspartate carbamoyltransferase catalytic subunit: MCMEM_0647; aspartate carbamoyltransferase regulatory subunit: MCMEM_0648.
3. N-Carbamoyl-L-aspartate => (S)-Dihydroorotate. (S)-Dihydroorotate + H2O <=> N-Carbamoyl-L-aspartate (R01993, EC 3.5.2.3). Catalysed by dihydroorotase: MCMEM_1033.
4. (S)-Dihydroorotate => Orotate. (S)-Dihydroorotate + NAD+ <=> Orotate + H+ + NADH (R01869, EC 1.3.1.14). Catalysed by dihydroorotate dehydrogenase electron transfer subunit: MCMEM_1676; dihydroorotate dehydrogenase (NAD+) catalytic subunit: MCMEM_1677.
5. Orotate + 5-Phospho-alpha-D-ribose 1-diphosphate => Orotidine 5'-phosphate. Orotidine 5'-phosphate + Diphosphate <=> Orotate + 5-Phospho-alpha-D-ribose 1-diphosphate (R01870, EC 2.4.2.10). Catalysed by orotate phosphoribosyltransferase: MCMEM_1529.
6. Orotidine 5'-phosphate => UMP. Orotidine 5'-phosphate <=> UMP + CO2 (R00965, EC 4.1.1.23). Catalysed by orotidine-5'-phosphate decarboxylase: MCMEM_1489.

## F420 biosynthesis, archaea (module M00378, complete in this genome)
1. 5-Amino-6-(1-D-ribitylamino)uracil => 5-Amino-5-(4-hydroxybenzyl)-6-(D-ribitylimino)-5,6-dihydrouracil. 5-Amino-6-(1-D-ribitylamino)uracil + L-Tyrosine + S-Adenosyl-L-methionine <=> 5-Amino-5-(4-hydroxybenzyl)-6-(D-ribitylimino)-5,6-dihydrouracil + Iminoglycine + L-Methionine + 5'-Deoxyadenosine (R12161, EC 2.5.1.147). Catalysed by 5-amino-6-(D-ribitylamino)uracil---L-tyrosine 4-hydroxyphenyl transferase: MCMEM_1252, MCMEM_1750, MCMEM_1751.
2. 5-Amino-5-(4-hydroxybenzyl)-6-(D-ribitylimino)-5,6-dihydrouracil => 7,8-Didemethyl-8-hydroxy-5-deazariboflavin. 5-Amino-5-(4-hydroxybenzyl)-6-(D-ribitylimino)-5,6-dihydrouracil + S-Adenosyl-L-methionine <=> 7,8-Didemethyl-8-hydroxy-5-deazariboflavin + Ammonia + L-Methionine + 5'-Deoxyadenosine (R12162, EC 4.3.1.32). Catalysed by 7,8-didemethyl-8-hydroxy-5-deazariboflavin synthase: MCMEM_1749.
3. New starting compound: (2S)-2-Phospholactate => (2S)-Lactyl-2-diphospho-5'-guanosine. (2S)-2-Phospholactate + GTP <=> (2S)-Lactyl-2-diphospho-5'-guanosine + Diphosphate (R09397, EC 2.7.7.68). Catalysed by 2-phospho-L-lactate/phosphoenolpyruvate guanylyltransferase: MCMEM_1752.
4. (2S)-Lactyl-2-diphospho-5'-guanosine + 7,8-Didemethyl-8-hydroxy-5-deazariboflavin => Coenzyme F420-0. 7,8-Didemethyl-8-hydroxy-5-deazariboflavin + (2S)-Lactyl-2-diphospho-5'-guanosine <=> Coenzyme F420-0 + GMP (R09398, EC 2.7.8.28). Catalysed by LPPG:FO 2-phospho-L-lactate transferase: MCMEM_1896.
5. Coenzyme F420-0 => Coenzyme F420-1. Coenzyme F420-0 + GTP + L-Glutamate <=> Coenzyme F420-1 + GDP + Orthophosphate (R09399, EC 6.3.2.31). Catalysed by coenzyme F420-0:L-glutamate ligase / coenzyme F420-1:gamma-L-glutamate ligase: MCMEM_0213.
6. Coenzyme F420-1 => Coenzyme F420. Coenzyme F420-1 + GTP + L-Glutamate <=> Coenzyme F420 + GDP + Orthophosphate (R09400, EC 6.3.2.34). Catalysed by coenzyme F420-0:L-glutamate ligase / coenzyme F420-1:gamma-L-glutamate ligase: MCMEM_0213.

## Methanofuran biosynthesis (module M00935, complete in this genome)
1. D-Glyceraldehyde 3-phosphate => (5-Formylfuran-3-yl)methyl phosphate. (5-Formylfuran-3-yl)methyl phosphate + Orthophosphate + 2 H2O <=> 2 D-Glyceraldehyde 3-phosphate (R10935, EC 4.2.3.153). Catalysed by (5-formylfuran-3-yl)methyl phosphate synthase: MCMEM_2157.
2. (5-Formylfuran-3-yl)methyl phosphate => [5-(Aminomethyl)furan-3-yl]methyl phosphate. (5-Formylfuran-3-yl)methyl phosphate + L-Alanine <=> [5-(Aminomethyl)furan-3-yl]methyl phosphate + Pyruvate (R11038, EC 2.6.1.108). Catalysed by (5-formylfuran-3-yl)methyl phosphate transaminase: MCMEM_1376.
3. [5-(Aminomethyl)furan-3-yl]methyl phosphate => [5-(Aminomethyl)furan-3-yl]methyl diphosphate. [5-(Aminomethyl)furan-3-yl]methyl phosphate + ATP <=> [5-(Aminomethyl)furan-3-yl]methyl diphosphate + ADP (R11039, EC 2.7.4.31). Catalysed by 5-(aminomethyl)-3-furanmethanol phosphate kinase: MCMEM_1764.
4. New starting compound: L-Tyrosine => Tyramine. L-Tyrosine <=> Tyramine + CO2 (R00736, EC 4.1.1.25). Catalysed by tyrosine decarboxylase / aspartate 1-decarboxylase: MCMEM_2203.
5. Tyramine => gamma-Glutamyltyramine. ATP + Tyramine + L-Glutamate <=> ADP + Orthophosphate + gamma-Glutamyltyramine (R10902, EC 6.3.4.24). Catalysed by tyramine---L-glutamate ligase: MCMEM_1762.
6. [5-(Aminomethyl)furan-3-yl]methyl diphosphate + gamma-Glutamyltyramine => (4-{4-[2-(gamma-L-Glutamylamino)ethyl]phenoxymethyl}furan-2-yl)methanamine. [5-(Aminomethyl)furan-3-yl]methyl diphosphate + gamma-Glutamyltyramine <=> (4-{4-[2-(gamma-L-Glutamylamino)ethyl]phenoxymethyl}furan-2-yl)methanamine + Diphosphate (R11040, EC 2.5.1.131). Catalysed by (4-(4-[2-(gamma-L-glutamylamino)ethyl]phenoxymethyl)furan-2-yl)methanamine synthase: MCMEM_1763.

## Pyrimidine ribonucleotide biosynthesis, UMP => UDP/UTP,CDP/CTP (module M00052, complete in this genome)
1. UMP <=> UDP. ATP + UMP <=> ADP + UDP (R00158, EC 2.7.4.22). Catalysed by uridylate kinase: MCMEM_2080.
2. UDP <=> UTP. ATP + UDP <=> ADP + UTP (R00156, EC 2.7.4.6). Catalysed by nucleoside-diphosphate kinase: MCMEM_0786.
3. UTP => CTP. ATP + UTP + Ammonia <=> ADP + Orthophosphate + CTP (R00571, EC 6.3.4.2). Catalysed by CTP synthase: MCMEM_1727. Alternatively: ATP + UTP + L-Glutamine + H2O <=> ADP + Orthophosphate + CTP + L-Glutamate (R00573, EC 6.3.4.2). Catalysed by CTP synthase: MCMEM_1727.
4. CTP <=> CDP. ATP + CDP <=> ADP + CTP (R00570, EC 2.7.4.6). Catalysed by nucleoside-diphosphate kinase: MCMEM_0786.

## Molybdenum cofactor biosynthesis, GTP => molybdenum cofactor (module M00880, complete in this genome)
1. GTP => (8S)-3',8-Cyclo-7,8-dihydroguanosine 5'-triphosphate. GTP + S-Adenosyl-L-methionine + Reduced acceptor <=> (8S)-3',8-Cyclo-7,8-dihydroguanosine 5'-triphosphate + 5'-Deoxyadenosine + L-Methionine + Acceptor (R09394, EC 4.1.99.22). Catalysed by GTP 3',8-cyclase: MCMEM_0366, MCMEM_0835.
2. (8S)-3',8-Cyclo-7,8-dihydroguanosine 5'-triphosphate => Precursor Z. (8S)-3',8-Cyclo-7,8-dihydroguanosine 5'-triphosphate + H2O <=> Precursor Z + Diphosphate (R11372, EC 4.6.1.17). Catalysed by cyclic pyranopterin monophosphate synthase: MCMEM_0107.
3. Precursor Z => Molybdopterin. Precursor Z + 2 Thiocarboxy-[sulfur-carrier protein] <=> Molybdopterin + 2 Sulfur-carrier protein (R09395, EC 2.8.1.12). Catalysed by molybdopterin synthase catalytic subunit: MCMEM_1010.
4. Molybdopterin => Adenylated molybdopterin. ATP + Molybdopterin <=> Diphosphate + Adenylated molybdopterin (R09726, EC 2.7.7.75). Catalysed by molybdopterin adenylyltransferase: MCMEM_1906.
5. Adenylated molybdopterin => Molybdoenzyme molybdenum cofactor. Adenylated molybdopterin + Molybdate <=> Molybdoenzyme molybdenum cofactor + AMP + H2O (R09735, EC 2.10.1.1). Catalysed by molybdopterin molybdotransferase: MCMEM_2055.

## Thiamine biosynthesis, archaea, AIR (+ NAD+) => TMP/TPP (module M00896, complete in this genome)
1. Glycine + NAD+ => ADP-5-ethyl-4-methylthiazole-2-carboxylate. NAD+ + Glycine + Hydrogen sulfide <=> Nicotinamide + ADP-5-ethyl-4-methylthiazole-2-carboxylate + 3 H2O (R12026, EC 2.4.2.59). Catalysed by sulfide-dependent adenosine diphosphate thiazole synthase: MCMEM_0306, MCMEM_0840.
2. ADP-5-ethyl-4-methylthiazole-2-carboxylate => 2-(2-Carboxy-4-methylthiazol-5-yl)ethyl phosphate. Reaction R10711. No gene is listed for this step.
3. New starting compound: Aminoimidazole ribotide => 4-Amino-2-methyl-5-(phosphooxymethyl)pyrimidine. Aminoimidazole ribotide + S-Adenosyl-L-methionine <=> 4-Amino-2-methyl-5-(phosphooxymethyl)pyrimidine + 5'-Deoxyadenosine + L-Methionine + Formate + CO (R03472, EC 4.1.99.17). Catalysed by phosphomethylpyrimidine synthase: MCMEM_0081, MCMEM_1403, MCMEM_2019.
4. 4-Amino-2-methyl-5-(phosphooxymethyl)pyrimidine => 4-Amino-5-hydroxymethyl-2-methylpyrimidine diphosphate. ATP + 4-Amino-2-methyl-5-(phosphooxymethyl)pyrimidine <=> ADP + 4-Amino-5-hydroxymethyl-2-methylpyrimidine diphosphate (R04509, EC 2.7.4.7). Catalysed by hydroxymethylpyrimidine kinase / phosphomethylpyrimidine kinase / thiamine-phosphate diphosphorylase: MCMEM_0359.
5. 4-Amino-5-hydroxymethyl-2-methylpyrimidine diphosphate + 2-(2-Carboxy-4-methylthiazol-5-yl)ethyl phosphate => Thiamin monophosphate. 4-Amino-5-hydroxymethyl-2-methylpyrimidine diphosphate + 2-(2-Carboxy-4-methylthiazol-5-yl)ethyl phosphate <=> Thiamin monophosphate + Diphosphate + CO2 (R10712, EC 2.5.1.3). Catalysed by hydroxymethylpyrimidine kinase / phosphomethylpyrimidine kinase / thiamine-phosphate diphosphorylase: MCMEM_0359.
6. Thiamin monophosphate => Thiamin diphosphate. ATP + Thiamin monophosphate <=> ADP + Thiamin diphosphate (R00617, EC 2.7.4.16). Catalysed by thiamine-monophosphate kinase: MCMEM_0323.

## Adenine ribonucleotide biosynthesis, IMP => ADP,ATP (module M00049, complete in this genome)
1. IMP => N6-(1,2-Dicarboxyethyl)-AMP. GTP + IMP + L-Aspartate <=> GDP + Orthophosphate + N6-(1,2-Dicarboxyethyl)-AMP (R01135, EC 6.3.4.4). Catalysed by adenylosuccinate synthase: MCMEM_0693.
2. N6-(1,2-Dicarboxyethyl)-AMP => AMP. N6-(1,2-Dicarboxyethyl)-AMP <=> Fumarate + AMP (R01083, EC 4.3.2.2). Catalysed by adenylosuccinate lyase: MCMEM_1633.
3. AMP => ADP. ATP + AMP <=> 2 ADP (R00127, EC 2.7.4.3). Catalysed by adenylate kinase: MCMEM_0608; adenylate kinase: MCMEM_0512.
4. ADP => ATP. ATP + NDP <=> ADP + Nucleoside triphosphate (R00331, EC 2.7.4.6). Catalysed by nucleoside-diphosphate kinase: MCMEM_0786.

## Coenzyme F430 biosynthesis, sirohydrochlorin => coenzyme F430 (module M00836, complete in this genome)
1. Sirohydrochlorin => Nickel-sirohydrochlorin. Sirohydrochlorin + Nickel(2+) <=> Nickel-sirohydrochlorin + 2 H+ (R11626, EC 4.99.1.11). Catalysed by sirohydrochlorin cobalto/nickelchelatase: MCMEM_1517.
2. Nickel-sirohydrochlorin => Nickel-sirohydrochlorin a,c-diamide. Nickel-sirohydrochlorin + 2 ATP + 2 L-Glutamine + 2 H2O <=> Nickel-sirohydrochlorin a,c-diamide + 2 ADP + 2 L-Glutamate + 2 Orthophosphate (R11627, EC 6.3.5.12). Catalysed by Ni-sirohydrochlorin a,c-diamide synthase: MCMEM_1521.
3. Nickel-sirohydrochlorin a,c-diamide => 15,17(3)-Seco-F430-17(3)-acid. ATP + Nickel-sirohydrochlorin a,c-diamide + 3 Reduced acceptor + H2O <=> ADP + Orthophosphate + 15,17(3)-Seco-F430-17(3)-acid + 3 Acceptor (R11628, EC 6.3.3.7). Catalysed by Ni-sirohydrochlorin a,c-diamide reductive cyclase subunit CfbC: MCMEM_1520; Ni-sirohydrochlorin a,c-diamide reductive cyclase subunit CfbD: MCMEM_1519.
4. 15,17(3)-Seco-F430-17(3)-acid => Coenzyme F430. 15,17(3)-Seco-F430-17(3)-acid + ATP <=> Coenzyme F430 + ADP + Orthophosphate (R11629, EC 6.4.1.9). Catalysed by coenzyme F430 synthetase: MCMEM_1518.

## Heme biosynthesis, archaea, siroheme => heme (module M00847, complete in this genome)
1. Siroheme => 12,18-Didecarboxysiroheme. Siroheme <=> 12,18-Didecarboxysiroheme + 2 CO2 (R12000, EC 4.1.1.111). Catalysed by siroheme decarboxylase: MCMEM_1683, MCMEM_1684.
2. 12,18-Didecarboxysiroheme <=> Fe-coproporphyrin III (R12001). Catalysed by Fe-coproporphyrin III synthase: MCMEM_1578.
3. Fe-coproporphyrin III => Heme. Fe-coproporphyrin III + 2 S-Adenosyl-L-methionine <=> Heme + 2 CO2 + 2 5'-Deoxyadenosine + 2 L-Methionine (R12002, EC 1.3.98.6). Catalysed by AdoMet-dependent heme synthase: MCMEM_1685.

## Cobalamin biosynthesis, anaerobic, uroporphyrinogen III => sirohydrochlorin => cobyrinate a,c-diamide (module M00924, partly present)
1. Uroporphyrinogen III => Precorrin 2. 2 S-Adenosyl-L-methionine + Uroporphyrinogen III <=> 2 S-Adenosyl-L-homocysteine + Precorrin 2 (R03194, EC 2.1.1.107). Catalysed by uroporphyrin-III C-methyltransferase: MCMEM_1580.
2. Precorrin 2 => Sirohydrochlorin. Precorrin 2 + NAD+ <=> Sirohydrochlorin + NADH + H+ (R03947, EC 1.3.1.76). Catalysed by precorrin-2 dehydrogenase: MCMEM_1682.
3. Sirohydrochlorin => Cobalt-sirohydrochlorin. Sirohydrochlorin + Cobalt ion <=> Cobalt-sirohydrochlorin + 2 H+ (R05807, EC 4.99.1.3). Catalysed by sirohydrochlorin cobalto/nickelchelatase: MCMEM_1517.
4. Cobalt-sirohydrochlorin => Cobalt-factor III. Cobalt-sirohydrochlorin + S-Adenosyl-L-methionine <=> Cobalt-factor III + S-Adenosyl-L-homocysteine (R05808, EC 2.1.1.151). Catalysed by precorrin-2/cobalt-factor-2 C20-methyltransferase: MCMEM_0505.
5. Cobalt-factor III => Cobalt-precorrin 4. S-Adenosyl-L-methionine + Cobalt-factor III + Reduced acceptor <=> S-Adenosyl-L-homocysteine + Cobalt-precorrin 4 + Acceptor (R11580, EC 2.1.1.272). Catalysed by precorrin-3B C17-methyltransferase / cobalt-factor III methyltransferase: MCMEM_0501.
6. Cobalt-precorrin 4 => Cobalt-precorrin 5A. Cobalt-precorrin 4 + S-Adenosyl-L-methionine <=> Cobalt-precorrin 5A + S-Adenosyl-L-homocysteine (R05810, EC 2.1.1.271). Catalysed by precorrin-4/cobalt-precorrin-4 C11-methyltransferase: MCMEM_0504.
7. Cobalt-precorrin 5A => Cobalt-precorrin 5B. Cobalt-precorrin 5A + H2O <=> Cobalt-precorrin 5B + Acetaldehyde (R07772, EC 3.7.1.12). Catalysed by cobalt-precorrin 5A hydrolase: MCMEM_0502, MCMEM_0503.
8. Cobalt-precorrin 5B => Cobalt-precorrin 6. Cobalt-precorrin 5B + S-Adenosyl-L-methionine <=> Cobalt-precorrin 6 + S-Adenosyl-L-homocysteine (R07773, EC 2.1.1.195). Catalysed by cobalt-precorrin-5B (C1)-methyltransferase: MCMEM_2183.
9. Cobalt-precorrin 6 => Cobalt-dihydro-precorrin 6. Reaction R05812. No gene is listed for this step.
10. Cobalt-dihydro-precorrin 6 => Cobalt-precorrin 7. Cobalt-dihydro-precorrin 6 + S-Adenosyl-L-methionine <=> Cobalt-precorrin 7 + S-Adenosyl-L-homocysteine + CO2 (R07774, EC 2.1.1.196). Catalysed by cobalt-precorrin-6B (C15)-methyltransferase: MCMEM_0506.
11. Cobalt-precorrin 7 => Cobalt-precorrin 8. Cobalt-precorrin 7 + S-Adenosyl-L-methionine <=> Cobalt-precorrin 8 + S-Adenosyl-L-homocysteine (R07775, EC 2.1.1.289). Catalysed by cobalt-precorrin-7 (C5)-methyltransferase: MCMEM_2182.
12. Cobalt-precorrin 8 <=> Cobyrinate (R05814, EC 5.4.99.60). Catalysed by precorrin-8X/cobalt-precorrin-8 methylmutase: MCMEM_0500.
13. Cobyrinate => Cob(II)yrinate a,c diamide. Cobyrinate + 2 L-Glutamine + 2 ATP + 2 H2O <=> Cob(II)yrinate a,c diamide + 2 L-Glutamate + 2 ADP + 2 Orthophosphate (R05815, EC 6.3.5.11). Catalysed by cobyrinic acid a,c-diamide synthase: MCMEM_0367.

## Heme biosynthesis, plants and bacteria, glutamate => heme (module M00121, partly present)
1. L-Glutamate => L-Glutamyl-tRNA(Glu). tRNA(Glu) + L-Glutamate + ATP <=> L-Glutamyl-tRNA(Glu) + Diphosphate + AMP (R05578, EC 6.1.1.17). Catalysed by glutamyl-tRNA synthetase: MCMEM_0478.
2. L-Glutamyl-tRNA(Glu) => (S)-4-Amino-5-oxopentanoate. L-Glutamyl-tRNA(Glu) + NADPH + H+ <=> (S)-4-Amino-5-oxopentanoate + tRNA(Glu) + NADP+ (R04109, EC 1.2.1.70). Catalysed by glutamyl-tRNA reductase: MCMEM_1681.
3. (S)-4-Amino-5-oxopentanoate => 5-Aminolevulinate. 5-Aminolevulinate <=> (S)-4-Amino-5-oxopentanoate (R02272, EC 5.4.3.8). Catalysed by glutamate-1-semialdehyde 2,1-aminomutase: MCMEM_1679.
4. 5-Aminolevulinate => Porphobilinogen. 2 5-Aminolevulinate <=> Porphobilinogen + 2 H2O (R00036, EC 4.2.1.24). Catalysed by porphobilinogen synthase: MCMEM_1680.
5. Porphobilinogen => Hydroxymethylbilane. 4 Porphobilinogen + H2O <=> Hydroxymethylbilane + 4 Ammonia (R00084, EC 2.5.1.61). Catalysed by hydroxymethylbilane synthase: MCMEM_1678.
6. Hydroxymethylbilane => Uroporphyrinogen III. Hydroxymethylbilane <=> Uroporphyrinogen III + H2O (R03165, EC 4.2.1.75). Catalysed by uroporphyrinogen-III synthase: MCMEM_1579.
7. Uroporphyrinogen III => Coproporphyrinogen III. Uroporphyrinogen III <=> Coproporphyrinogen III + 4 CO2 (R03197, EC 4.1.1.37). Catalysed by uroporphyrinogen decarboxylase: MCMEM_0809, MCMEM_1612.
8. Coproporphyrinogen III => Protoporphyrinogen IX. Reaction R03220 or R06895. No gene is listed for this step.
9. Protoporphyrinogen IX => Protoporphyrin. Reaction R03222 or R09489 or R12605. No gene is listed for this step.
10. Protoporphyrin => Heme. Reaction R00310. No gene is listed for this step.

## Cobalamin biosynthesis, aerobic, uroporphyrinogen III => precorrin 2 => cobyrinate a,c-diamide (module M00925, partly present)
1. Uroporphyrinogen III => Precorrin 2. Reaction R03194 (MCMEM_1580), as in step 1 of module M00924.
2. Precorrin 2 => Precorrin 3A. S-Adenosyl-L-methionine + Precorrin 2 <=> S-Adenosyl-L-homocysteine + Precorrin 3A + H+ (R03948, EC 2.1.1.130). Catalysed by precorrin-2/cobalt-factor-2 C20-methyltransferase: MCMEM_0505.
3. Precorrin 3A => Precorrin 3B. Reaction R05217. No gene is listed for this step.
4. Precorrin 3B => Precorrin 4. S-Adenosyl-L-methionine + Precorrin 3B <=> S-Adenosyl-L-homocysteine + Precorrin 4 (R05180, EC 2.1.1.131). Catalysed by precorrin-3B C17-methyltransferase / cobalt-factor III methyltransferase: MCMEM_0501.
5. Precorrin 4 => Precorrin 5. S-Adenosyl-L-methionine + Precorrin 4 <=> S-Adenosyl-L-homocysteine + Precorrin 5 (R05181, EC 2.1.1.133). Catalysed by precorrin-4/cobalt-precorrin-4 C11-methyltransferase: MCMEM_0504.
6. Precorrin 5 => Precorrin 6X. Reaction R05219. No gene is listed for this step.
7. Precorrin 6X => Precorrin 6Y. Reaction R05150. No gene is listed for this step.
8. Precorrin 6Y => Precorrin 8X. Reaction R05149. No gene is listed for this step.
9. Precorrin 8X <=> Hydrogenobyrinate (R05177, EC 5.4.99.61). Catalysed by precorrin-8X/cobalt-precorrin-8 methylmutase: MCMEM_0500.
10. Hydrogenobyrinate => Hydrogenobyrinate a,c diamide. Hydrogenobyrinate + 2 L-Glutamine + 2 ATP + 2 H2O <=> Hydrogenobyrinate a,c diamide + 2 Orthophosphate + 2 L-Glutamate + 2 ADP (R05224, EC 6.3.5.9). Catalysed by cobyrinic acid a,c-diamide synthase: MCMEM_0367.
11. Hydrogenobyrinate a,c diamide => Cob(II)yrinate a,c diamide. Hydrogenobyrinate a,c diamide + Cobalt ion + ATP + H2O <=> Cob(II)yrinate a,c diamide + Orthophosphate + ADP + H+ (R05227, EC 6.6.1.2). Catalysed by cobaltochelatase CobN: MCMEM_0408.

## NAD biosynthesis, aspartate => quinolinate => NAD (module M00115, partly present)
1. L-Aspartate => Iminoaspartate. L-Aspartate + NAD+ <=> Iminoaspartate + NADH + H+ (R07410, EC 1.4.1.21). Catalysed by aspartate dehydrogenase: MCMEM_2162. Alternatively: L-Aspartate + NADP+ <=> Iminoaspartate + NADPH + H+ (R07407, EC 1.4.1.21). Catalysed by aspartate dehydrogenase: MCMEM_2162.
2. Iminoaspartate => Quinolinate. Quinolinate + 2 H2O + Orthophosphate <=> Iminoaspartate + Glycerone phosphate (R04292, EC 2.5.1.72). Catalysed by quinolinate synthase: MCMEM_1085, MCMEM_2161.
3. Quinolinate => Nicotinate D-ribonucleotide. Nicotinate D-ribonucleotide + Diphosphate + CO2 <=> Quinolinate + 5-Phospho-alpha-D-ribose 1-diphosphate (R03348, EC 2.4.2.19). Catalysed by nicotinate-nucleotide pyrophosphorylase (carboxylating): MCMEM_0869, MCMEM_2163.
4. Nicotinate D-ribonucleotide => Deamino-NAD+. Reaction R03005. No gene is listed for this step.
5. Deamino-NAD+ => NAD+. ATP + Deamino-NAD+ + Ammonia <=> AMP + Diphosphate + NAD+ (R00189, EC 6.3.1.5). Catalysed by NAD+ synthase: MCMEM_0060, MCMEM_1391.

## Riboflavin biosynthesis, fungi, GTP => riboflavin/FMN/FAD (module M00911, partly present)
1. GTP => 2,5-Diamino-6-(5-phospho-D-ribosylamino)pyrimidin-4(3H)-one. Reaction R00425. No gene is listed for this step.
2. 2,5-Diamino-6-(5-phospho-D-ribosylamino)pyrimidin-4(3H)-one => 2,5-Diamino-6-(5-phospho-D-ribitylamino)pyrimidin-4(3H)-one. 2,5-Diamino-6-(5-phospho-D-ribosylamino)pyrimidin-4(3H)-one + NADH + H+ <=> 2,5-Diamino-6-(5-phospho-D-ribitylamino)pyrimidin-4(3H)-one + NAD+ (R09375, EC 1.1.1.302). Catalysed by 2,5-diamino-6-(ribosylamino)-4(3H)-pyrimidinone 5'-phosphate reductase: MCMEM_0497, MCMEM_1294. Alternatively: 2,5-Diamino-6-(5-phospho-D-ribosylamino)pyrimidin-4(3H)-one + NADPH + H+ <=> 2,5-Diamino-6-(5-phospho-D-ribitylamino)pyrimidin-4(3H)-one + NADP+ (R09376, EC 1.1.1.302). Catalysed by 2,5-diamino-6-(ribosylamino)-4(3H)-pyrimidinone 5'-phosphate reductase: MCMEM_0497, MCMEM_1294.
3. 2,5-Diamino-6-(5-phospho-D-ribitylamino)pyrimidin-4(3H)-one => 5-Amino-6-(5'-phospho-D-ribitylamino)uracil. Reaction R09377. No gene is listed for this step.
4. 5-Amino-6-(5'-phospho-D-ribitylamino)uracil => 5-Amino-6-(1-D-ribitylamino)uracil. Reaction R07280. No gene is listed for this step.
5. New starting compound: D-Ribulose 5-phosphate => L-3,4-Dihydroxybutan-2-one 4-phosphate. D-Ribulose 5-phosphate <=> L-3,4-Dihydroxybutan-2-one 4-phosphate + Formate (R07281, EC 4.1.99.12). Catalysed by 3,4-dihydroxy 2-butanone 4-phosphate synthase: MCMEM_2194.
6. 5-Amino-6-(1-D-ribitylamino)uracil + L-3,4-Dihydroxybutan-2-one 4-phosphate => 6,7-Dimethyl-8-(D-ribityl)lumazine. 5-Amino-6-(1-D-ribitylamino)uracil + L-3,4-Dihydroxybutan-2-one 4-phosphate <=> 6,7-Dimethyl-8-(D-ribityl)lumazine + 2 H2O + Orthophosphate (R04457, EC 2.5.1.78). Catalysed by 6,7-dimethyl-8-ribityllumazine synthase: MCMEM_0910.
7. 6,7-Dimethyl-8-(D-ribityl)lumazine => Riboflavin. 2 6,7-Dimethyl-8-(D-ribityl)lumazine <=> Riboflavin + 5-Amino-6-(1-D-ribitylamino)uracil (R00066, EC 2.5.1.9). Catalysed by riboflavin synthase: MCMEM_0919.
8. Riboflavin => FMN. Reaction R00549. No gene is listed for this step.
9. FMN => FAD. Reaction R00161. No gene is listed for this step.

## Coenzyme A biosynthesis, archaea, 2-oxoisovalerate => 4-phosphopantoate => CoA (module M00914, partly present)
1. 3-Methyl-2-oxobutanoic acid => 2-Dehydropantoate. Reaction R01226. No gene is listed for this step.
2. 2-Dehydropantoate => (R)-Pantoate. Reaction R02472. No gene is listed for this step.
3. (R)-Pantoate => (R)-4-Phosphopantoate. ATP + (R)-Pantoate <=> ADP + (R)-4-Phosphopantoate (R09378, EC 2.7.1.169). Catalysed by pantoate kinase: MCMEM_1654.
4. (R)-4-Phosphopantoate => D-4'-Phosphopantothenate. ATP + (R)-4-Phosphopantoate + beta-Alanine <=> AMP + Diphosphate + D-4'-Phosphopantothenate (R09379, EC 6.3.2.36). Catalysed by 4-phosphopantoate---beta-alanine ligase: MCMEM_1652.
5. D-4'-Phosphopantothenate => (R)-4'-Phosphopantothenoyl-L-cysteine. CTP + D-4'-Phosphopantothenate + L-Cysteine <=> CMP + Diphosphate + (R)-4'-Phosphopantothenoyl-L-cysteine (R04231, EC 6.3.2.5). Catalysed by phosphopantothenoylcysteine decarboxylase / phosphopantothenate---cysteine ligase: MCMEM_1655.
6. (R)-4'-Phosphopantothenoyl-L-cysteine => Pantetheine 4'-phosphate. (R)-4'-Phosphopantothenoyl-L-cysteine <=> Pantetheine 4'-phosphate + CO2 (R03269, EC 4.1.1.36). Catalysed by phosphopantothenoylcysteine decarboxylase / phosphopantothenate---cysteine ligase: MCMEM_1655.
7. Pantetheine 4'-phosphate => Dephospho-CoA. ATP + Pantetheine 4'-phosphate <=> Diphosphate + Dephospho-CoA (R03035, EC 2.7.7.3). Catalysed by pantetheine-phosphate adenylyltransferase: MCMEM_0251.
8. Dephospho-CoA => CoA. GTP + Dephospho-CoA <=> GDP + CoA (R12608, EC 2.7.1.237). Catalysed by GTP-dependent dephospho-CoA kinase: MCMEM_0431.

## C1-unit interconversion, prokaryotes (module M00140, partly present)
1. Tetrahydrofolate => 5,10-Methylenetetrahydrofolate. 5,10-Methylenetetrahydrofolate + Glycine + H2O <=> Tetrahydrofolate + L-Serine (R00945, EC 2.1.2.1). Catalysed by glycine hydroxymethyltransferase: MCMEM_0064.
2. 5,10-Methylenetetrahydrofolate <=> 5,10-Methenyltetrahydrofolate. 5,10-Methylenetetrahydrofolate + NADP+ <=> 5,10-Methenyltetrahydrofolate + NADPH (R01220, EC 1.5.1.5). Catalysed by methylenetetrahydrofolate dehydrogenase (NADP+) / methenyltetrahydrofolate cyclohydrolase: MCMEM_0065.
3. 5,10-Methenyltetrahydrofolate <=> 10-Formyltetrahydrofolate. 5,10-Methenyltetrahydrofolate + H2O <=> 10-Formyltetrahydrofolate + H+ (R01655, EC 3.5.4.9). Catalysed by methylenetetrahydrofolate dehydrogenase (NADP+) / methenyltetrahydrofolate cyclohydrolase: MCMEM_0065.
4. 10-Formyltetrahydrofolate => Tetrahydrofolate. Reaction R00943. No gene is listed for this step.

## Further reactions
- 3-Ketoglutaryl-[acp] methyl ester => 3-Hydroxyglutaryl-[acp] methyl ester. 3-Ketoglutaryl-[acp] methyl ester + NADPH + H+ <=> 3-Hydroxyglutaryl-[acp] methyl ester + NADP+ (R10116, EC 1.1.1.100). Catalysed by 3-oxoacyl-[acyl-carrier protein] reductase: MCMEM_1392.
- 3-Ketopimeloyl-[acp] methyl ester => 3-Hydroxypimeloyl-[acp] methyl ester. 3-Ketopimeloyl-[acp] methyl ester + NADPH + H+ <=> 3-Hydroxypimeloyl-[acp] methyl ester + NADP+ (R10120, EC 1.1.1.100). Catalysed by 3-oxoacyl-[acyl-carrier protein] reductase: MCMEM_1392.
- Adenylyl-[sulfur-carrier protein] => Thiocarboxy-[sulfur-carrier protein]. [Enzyme]-S-sulfanylcysteine + Adenylyl-[sulfur-carrier protein] + Reduced acceptor <=> AMP + Thiocarboxy-[sulfur-carrier protein] + [Enzyme]-cysteine + Acceptor (R07461, EC 2.8.1.4). Catalysed by tRNA uracil 4-sulfurtransferase: MCMEM_1796.
- 4-Hydroxy-3-polyprenylbenzoate => 2-Polyprenylphenol. 2-Polyprenylphenol + CO2 <=> 4-Hydroxy-3-polyprenylbenzoate (R04985, EC 4.1.1.98). Catalysed by flavin prenyltransferase: MCMEM_1899.
- Adenosyl cobyrinate a,c diamide => Adenosyl cobyrinate hexaamide. Adenosyl cobyrinate a,c diamide + 4 L-Glutamine + 4 ATP + 4 H2O <=> Adenosyl cobyrinate hexaamide + 4 L-Glutamate + 4 Orthophosphate + 4 ADP (R05225, EC 6.3.5.10). Catalysed by adenosylcobyric acid synthase: MCMEM_0507.
- Adenosyl cobyrinate hexaamide => Adenosyl cobinamide. ATP + Adenosyl cobyrinate hexaamide + (R)-1-Aminopropan-2-ol <=> ADP + Orthophosphate + Adenosyl cobinamide (R07302, EC 6.3.1.10). Catalysed by adenosylcobinamide-phosphate synthase: MCMEM_0289.
- Adenosyl cobyrinate hexaamide => Adenosyl cobinamide phosphate. Adenosyl cobyrinate hexaamide + D-1-Aminopropan-2-ol O-phosphate + ATP <=> Adenosyl cobinamide phosphate + ADP + Orthophosphate (R06529, EC 6.3.1.10). Catalysed by adenosylcobinamide-phosphate synthase: MCMEM_0289.
- Adenosine-GDP-cobinamide + alpha-Ribazole => Cobamide coenzyme. Cobamide coenzyme + GMP <=> Adenosine-GDP-cobinamide + alpha-Ribazole (R05223, EC 2.7.8.26). Catalysed by adenosylcobinamide-GDP ribazoletransferase: MCMEM_0291.
- D-Mannose 1-phosphate => GDP-mannose. GTP + D-Mannose 1-phosphate <=> Diphosphate + GDP-mannose (R00885, EC 2.7.7.13). Catalysed by mannose-1-phosphate guanylyltransferase: MCMEM_0402.
- 6-(Hydroxymethyl)-7,8-dihydropterin => Dihydropteroate. 6-(Hydroxymethyl)-7,8-dihydropterin + 4-Aminobenzoate <=> Dihydropteroate + H2O (R03066, EC 2.5.1.15). Catalysed by dihydropteroate synthase: MCMEM_0066.
- 6-Hydroxymethyl-7,8-dihydropterin diphosphate => Dihydropteroate. 6-Hydroxymethyl-7,8-dihydropterin diphosphate + 4-Aminobenzoate <=> Diphosphate + Dihydropteroate (R03067, EC 2.5.1.15). Catalysed by dihydropteroate synthase: MCMEM_0066.
- D-Glucose 1-phosphate => UDP-glucose. UTP + D-Glucose 1-phosphate <=> Diphosphate + UDP-glucose (R00289, EC 2.7.7.9). Catalysed by UTP--glucose-1-phosphate uridylyltransferase: MCMEM_2090.
- UDP-glucose => UDP-glucuronate. UDP-glucose + H2O + 2 NAD+ <=> UDP-glucuronate + 2 NADH + 2 H+ (R00286, EC 1.1.1.22). Catalysed by UDPglucose 6-dehydrogenase: MCMEM_0046.
- 3-Sulfopyruvate => Sulfoacetaldehyde. 3-Sulfopyruvate <=> Sulfoacetaldehyde + CO2 (R05774, EC 4.1.1.79). Catalysed by sulfopyruvate decarboxylase subunit alpha: MCMEM_1957; sulfopyruvate decarboxylase subunit beta: MCMEM_1958.
- L-Valine <=> 3-Methyl-2-oxobutanoic acid. L-Valine + 2-Oxoglutarate <=> 3-Methyl-2-oxobutanoic acid + L-Glutamate (R01214, EC 2.6.1.42). Catalysed by branched-chain amino acid aminotransferase: MCMEM_2056.
- L-Aspartate => beta-Alanine. L-Aspartate <=> beta-Alanine + CO2 (R00489, EC 4.1.1.11). Catalysed by tyrosine decarboxylase / aspartate 1-decarboxylase: MCMEM_2203.
- 3-Aminopropanal => beta-Alanine. 3-Aminopropanal + NAD+ + H2O <=> beta-Alanine + NADH + H+ (R00904, EC 1.2.1.3). Catalysed by aldehyde dehydrogenase (NAD+): MCMEM_1620.
- D-Ribose 5-phosphate + D-Glyceraldehyde 3-phosphate + L-Glutamine => Pyridoxal phosphate. D-Ribose 5-phosphate + D-Glyceraldehyde 3-phosphate + L-Glutamine <=> Pyridoxal phosphate + L-Glutamate + 3 H2O + Orthophosphate (R10089, EC 4.3.3.6). Catalysed by pyridoxal 5'-phosphate synthase pdxS subunit: MCMEM_1066; pyridoxal 5'-phosphate synthase pdxT subunit: MCMEM_1067.
- 7,8-Dihydroneopterin 3'-triphosphate => 6-Pyruvoyltetrahydropterin. 7,8-Dihydroneopterin 3'-triphosphate <=> 6-Pyruvoyltetrahydropterin + Triphosphate (R04286, EC 4.2.3.12). Catalysed by 6-pyruvoyltetrahydropterin/6-carboxytetrahydropterin synthase: MCMEM_1716.
- 4-Methyl-5-(2-phosphooxyethyl)thiazole + 4-Amino-5-hydroxymethyl-2-methylpyrimidine diphosphate => Thiamin monophosphate. 4-Amino-5-hydroxymethyl-2-methylpyrimidine diphosphate + 4-Methyl-5-(2-phosphooxyethyl)thiazole <=> Diphosphate + Thiamin monophosphate (R03223, EC 2.5.1.3). Catalysed by hydroxymethylpyrimidine kinase / phosphomethylpyrimidine kinase / thiamine-phosphate diphosphorylase: MCMEM_0359.
- NAD+ => NADP+. ATP + NAD+ <=> ADP + NADP+ (R00104, EC 2.7.1.23). Catalysed by NAD+ kinase: MCMEM_0985.
- 6-Hydroxymethyl-7,8-dihydropterin diphosphate => N-[(7,8-Dihydropterin-6-yl)methyl]-4-(beta-D-ribofuranosyl)aniline 5'-phosphate. 6-Hydroxymethyl-7,8-dihydropterin diphosphate + 4-(beta-D-Ribofuranosyl)aniline 5'-phosphate <=> N-[(7,8-Dihydropterin-6-yl)methyl]-4-(beta-D-ribofuranosyl)aniline 5'-phosphate + Diphosphate (R10339, EC 2.5.1.105). Catalysed by 7,8-dihydropterin-6-yl-methyl-4-(beta-D-ribofuranosyl)aminobenzene 5'-phosphate synthase: MCMEM_0276.
- 4-Amino-5-hydroxymethyl-2-methylpyrimidine => 4-Amino-2-methyl-5-(phosphooxymethyl)pyrimidine. ATP + 4-Amino-5-hydroxymethyl-2-methylpyrimidine <=> ADP + 4-Amino-2-methyl-5-(phosphooxymethyl)pyrimidine (R03471, EC 2.7.1.49). Catalysed by hydroxymethylpyrimidine kinase / phosphomethylpyrimidine kinase / thiamine-phosphate diphosphorylase: MCMEM_0359.
- L-Methionine => S-Adenosyl-L-methionine. Orthophosphate + Diphosphate + S-Adenosyl-L-methionine <=> ATP + L-Methionine + H2O (R00177, EC 2.5.1.6). Catalysed by S-adenosylmethionine synthetase: MCMEM_1805.
- Nicotinate => Nicotinate D-ribonucleotide. Nicotinate D-ribonucleotide + Diphosphate + ADP + Orthophosphate <=> Nicotinate + 5-Phospho-alpha-D-ribose 1-diphosphate + ATP + H2O + H+ (R01724, EC 6.3.4.21). Catalysed by nicotinate phosphoribosyltransferase: MCMEM_1287.
- 5,6,7,8-Tetrahydromethanopterin => Tetrahydrosarcinapterin. ATP + 5,6,7,8-Tetrahydromethanopterin + L-Glutamate <=> ADP + Orthophosphate + Tetrahydrosarcinapterin (R09594, EC 6.3.2.33). Catalysed by tetrahydromethanopterin:alpha-L-glutamate ligase: MCMEM_1723.
- L-Cysteine => [Enzyme]-S-sulfanylcysteine. [Enzyme]-cysteine + L-Cysteine <=> [Enzyme]-S-sulfanylcysteine + L-Alanine (R07460, EC 2.8.1.7). Catalysed by cysteine desulfurase: MCMEM_0841.

## Modules complete in this genome
- Adenine ribonucleotide biosynthesis, IMP => ADP,ATP (M00049)
- De novo pyrimidine biosynthesis, glutamine (+ PRPP) => UMP (M00051)
- Pyrimidine ribonucleotide biosynthesis, UMP => UDP/UTP,CDP/CTP (M00052)
- F420 biosynthesis, archaea (M00378)
- 2-Oxocarboxylic acid chain extension, 2-oxoglutarate => 2-oxoadipate => 2-oxopimelate => 2-oxosuberate (M00608)
- Heme biosynthesis, archaea, siroheme => heme (M00847)
- Coenzyme F430 biosynthesis, sirohydrochlorin => coenzyme F430 (M00836)
- Molybdenum cofactor biosynthesis, GTP => molybdenum cofactor (M00880)
- Pyridoxal phosphate biosynthesis, R5P + glyceraldehyde-3P + glutamine => pyridoxal-P (M00916)
- Methanofuran biosynthesis (M00935)
- Thiamine biosynthesis, archaea, AIR (+ NAD+) => TMP/TPP (M00896)
